# 2-Oxocarboxylic acid metabolism - Methylocella silvestris
KEGG pathway msl01210
Organism: Methylocella silvestris (Prokaryotes > Bacteria > Alphaproteobacteria > Methylocella)
Genes are placed on KEGG's reference pathway by orthology. The organism may not use every step.
Class: Pathway map

2-Oxocarboxylic acids, also called 2-oxo acids and alpha-keto acids, are the most elementary set of metabolites that includes pyruvate (2-oxopropanoate), 2-oxobutanoate, oxaloacetate (2-oxosuccinate) and 2-oxoglutarate. This diagram illustrates the architecture of chain extension and modification reaction modules for 2-oxocarboxylic acids. The chain extension module RM001 is a tricarboxylic pathway where acetyl-CoA derived carbon is used to extend the chain length by one. The chain modification modules RM002 (including RM032) and RM033, together with a reductive amination step (RC00006 or RC00036), generate basic and branched-chain amino acids, respectively. The modification module RM030 is used in the biosynthesis of glucosinolates, a class of plant secondary metabolites, for conversion to oxime followed by addition of thio-glucose moiety. Furthermore, the chain extension from 2-oxoadipate to 2-oxosuberate is followed by coenzyme B biosynthesis in methonogenic archaea.

Valine/isoleucine biosynthesis, pyruvate => valine / 2-oxobutanoate => isoleucine (module M00019, complete in this genome)
(1) Pyruvate => (S)-2-Acetolactate. (S)-2-Acetolactate + CO2 <=> 2 Pyruvate (R00226, EC 2.2.1.6). Catalysed by acetolactate synthase I/II/III large subunit: Msil_3009; acetolactate synthase I/III small subunit: Msil_3010.
(2) (S)-2-Acetolactate <=> 3-Hydroxy-3-methyl-2-oxobutanoic acid (R05071, EC 1.1.1.86). Catalysed by ketol-acid reductoisomerase: Msil_3011.
(3) 3-Hydroxy-3-methyl-2-oxobutanoic acid => (R)-2,3-Dihydroxy-3-methylbutanoate. (R)-2,3-Dihydroxy-3-methylbutanoate + NADP+ <=> 3-Hydroxy-3-methyl-2-oxobutanoic acid + NADPH + H+ (R04440, EC 1.1.1.86). Catalysed by ketol-acid reductoisomerase: Msil_3011.
- Alternative to steps 2-3: (S)-2-Acetolactate => (R)-2,3-Dihydroxy-3-methylbutanoate. (R)-2,3-Dihydroxy-3-methylbutanoate + NADP+ <=> (S)-2-Acetolactate + NADPH + H+ (R04439, EC 1.1.1.86). Catalysed by ketol-acid reductoisomerase: Msil_3011.
(4) (R)-2,3-Dihydroxy-3-methylbutanoate => 3-Methyl-2-oxobutanoic acid. (R)-2,3-Dihydroxy-3-methylbutanoate <=> 3-Methyl-2-oxobutanoic acid + H2O (R04441, EC 4.2.1.9). Catalysed by dihydroxy-acid dehydratase: Msil_3234.
(5) 3-Methyl-2-oxobutanoic acid <=> L-Valine. L-Valine + 2-Oxoglutarate <=> 3-Methyl-2-oxobutanoic acid + L-Glutamate (R01214, EC 2.6.1.42). Catalysed by branched-chain amino acid aminotransferase: Msil_2509, Msil_2972.
(6) New starting compound: 2-Oxobutanoate => (S)-2-Aceto-2-hydroxybutanoate. Pyruvate + 2-Oxobutanoate <=> (S)-2-Aceto-2-hydroxybutanoate + CO2 (R08648, EC 2.2.1.6). Catalysed by acetolactate synthase I/II/III large subunit: Msil_3009; acetolactate synthase I/III small subunit: Msil_3010.
(7) (S)-2-Aceto-2-hydroxybutanoate <=> (R)-3-Hydroxy-3-methyl-2-oxopentanoate (R05069, EC 1.1.1.86). Catalysed by ketol-acid reductoisomerase: Msil_3011.
(8) (R)-3-Hydroxy-3-methyl-2-oxopentanoate => (R)-2,3-Dihydroxy-3-methylpentanoate. (R)-2,3-Dihydroxy-3-methylpentanoate + NADP+ <=> (R)-3-Hydroxy-3-methyl-2-oxopentanoate + NADPH + H+ (R05068, EC 1.1.1.86). Catalysed by ketol-acid reductoisomerase: Msil_3011.
(9) (R)-2,3-Dihydroxy-3-methylpentanoate => (S)-3-Methyl-2-oxopentanoic acid. (R)-2,3-Dihydroxy-3-methylpentanoate <=> (S)-3-Methyl-2-oxopentanoic acid + H2O (R05070, EC 4.2.1.9). Catalysed by dihydroxy-acid dehydratase: Msil_3234.
(10) (S)-3-Methyl-2-oxopentanoic acid <=> L-Isoleucine. L-Isoleucine + 2-Oxoglutarate <=> (S)-3-Methyl-2-oxopentanoic acid + L-Glutamate (R02199, EC 2.6.1.42). Catalysed by branched-chain amino acid aminotransferase: Msil_2509, Msil_2972.

Citrate cycle, first carbon oxidation, oxaloacetate => 2-oxoglutarate (module M00010, complete in this genome)
(1) Oxaloacetate + Acetyl-CoA => Citrate. Citrate + CoA <=> Acetyl-CoA + H2O + Oxaloacetate (R00351, EC 2.3.3.1). Catalysed by citrate synthase: Msil_1681.
(2) Citrate => Isocitrate. Citrate <=> cis-Aconitate + H2O (R01325, EC 4.2.1.3). Catalysed by aconitate hydratase: Msil_3509. Then: Isocitrate <=> cis-Aconitate + H2O (R01900, EC 4.2.1.3). Catalysed by aconitate hydratase: Msil_3509. Alternatively: Citrate <=> Isocitrate (R01324, EC 4.2.1.3). Catalysed by aconitate hydratase: Msil_3509.
(3) Isocitrate => 2-Oxoglutarate. Isocitrate + NADP+ <=> Oxalosuccinate + NADPH + H+ (R01899, EC 1.1.1.42). Catalysed by isocitrate dehydrogenase: Msil_3530. Then: Oxalosuccinate <=> 2-Oxoglutarate + CO2 (R00268, EC 1.1.1.42). Catalysed by isocitrate dehydrogenase: Msil_3530. Alternatively: Isocitrate + NADP+ <=> 2-Oxoglutarate + CO2 + NADPH + H+ (R00267, EC 1.1.1.42). Catalysed by isocitrate dehydrogenase: Msil_3530.

Ornithine biosynthesis, glutamate => ornithine (module M00028, complete in this genome)
(1) L-Glutamate => N-Acetyl-L-glutamate. Acetyl-CoA + L-Glutamate <=> CoA + N-Acetyl-L-glutamate (R00259, EC 2.3.1.1). Catalysed by glutamate N-acetyltransferase / amino-acid N-acetyltransferase: Msil_2520.
(2) N-Acetyl-L-glutamate => N-Acetyl-L-glutamate 5-phosphate. ATP + N-Acetyl-L-glutamate <=> ADP + N-Acetyl-L-glutamate 5-phosphate (R02649, EC 2.7.2.8). Catalysed by acetylglutamate kinase: Msil_1203.
(3) N-Acetyl-L-glutamate 5-phosphate => N-Acetyl-L-glutamate 5-semialdehyde. N-Acetyl-L-glutamate 5-semialdehyde + Orthophosphate + NADP+ <=> N-Acetyl-L-glutamate 5-phosphate + NADPH + H+ (R03443, EC 1.2.1.38). Catalysed by N-acetyl-gamma-glutamyl-phosphate reductase: Msil_1869.
(4) N-Acetyl-L-glutamate 5-semialdehyde => N-Acetylornithine. N-Acetylornithine + 2-Oxoglutarate <=> N-Acetyl-L-glutamate 5-semialdehyde + L-Glutamate (R02283, EC 2.6.1.11). Catalysed by acetylornithine/N-succinyldiaminopimelate aminotransferase: Msil_0832.
(5) N-Acetylornithine => L-Ornithine. N-Acetylornithine + H2O <=> Acetate + L-Ornithine (R00669, EC 3.5.1.16). Catalysed by acetylornithine deacetylase: Msil_1014. Alternatively: N-Acetylornithine + L-Glutamate <=> L-Ornithine + N-Acetyl-L-glutamate (R02282, EC 2.3.1.35). Catalysed by glutamate N-acetyltransferase / amino-acid N-acetyltransferase: Msil_2520.

Leucine biosynthesis, 2-oxoisovalerate => 2-oxoisocaproate (module M00432, complete in this genome)
(1) 3-Methyl-2-oxobutanoic acid + Acetyl-CoA => alpha-Isopropylmalate. alpha-Isopropylmalate + CoA <=> Acetyl-CoA + 3-Methyl-2-oxobutanoic acid + H2O (R01213, EC 2.3.3.13). Catalysed by 2-isopropylmalate synthase: Msil_0137, Msil_0683.
(2) alpha-Isopropylmalate => (2R,3S)-3-Isopropylmalate. alpha-Isopropylmalate <=> 2-Isopropylmaleate + H2O (R03968, EC 4.2.1.33). Catalysed by 3-isopropylmalate/(R)-2-methylmalate dehydratase large subunit: Msil_0636; 3-isopropylmalate/(R)-2-methylmalate dehydratase small subunit: Msil_1147. Then: (2R,3S)-3-Isopropylmalate <=> 2-Isopropylmaleate + H2O (R04001, EC 4.2.1.33). Catalysed by 3-isopropylmalate/(R)-2-methylmalate dehydratase large subunit: Msil_0636; 3-isopropylmalate/(R)-2-methylmalate dehydratase small subunit: Msil_1147.
(3) (2R,3S)-3-Isopropylmalate => 4-Methyl-2-oxopentanoate. (2R,3S)-3-Isopropylmalate + NAD+ <=> (2S)-2-Isopropyl-3-oxosuccinate + NADH + H+ (R04426, EC 1.1.1.85). Catalysed by 3-isopropylmalate dehydrogenase: Msil_3510. Then: 4-Methyl-2-oxopentanoate + CO2 <=> (2S)-2-Isopropyl-3-oxosuccinate (R01652). Non-enzymatic.

Pyruvate oxidation, pyruvate => acetyl-CoA (module M00307, complete in this genome)
(1) Pyruvate + Thiamin diphosphate => 2-(alpha-Hydroxyethyl)thiamine diphosphate. Pyruvate + Thiamin diphosphate <=> 2-(alpha-Hydroxyethyl)thiamine diphosphate + CO2 (R00014, EC 1.2.4.1, 2.2.1.6). Catalysed by pyruvate dehydrogenase E1 component subunit alpha: Msil_0519; pyruvate dehydrogenase E1 component subunit beta: Msil_0520; pyruvate dehydrogenase E1 component: Msil_1639; acetolactate synthase I/II/III large subunit: Msil_3009; acetolactate synthase I/III small subunit: Msil_3010.
(2) 2-(alpha-Hydroxyethyl)thiamine diphosphate + Enzyme N6-(lipoyl)lysine <=> [Dihydrolipoyllysine-residue acetyltransferase] S-acetyldihydrolipoyllysine + Thiamin diphosphate (R03270, EC 1.2.4.1). Catalysed by pyruvate dehydrogenase E1 component subunit alpha: Msil_0519; pyruvate dehydrogenase E1 component subunit beta: Msil_0520; pyruvate dehydrogenase E1 component: Msil_1639.
(3) [Dihydrolipoyllysine-residue acetyltransferase] S-acetyldihydrolipoyllysine => Acetyl-CoA + Enzyme N6-(dihydrolipoyl)lysine. Acetyl-CoA + Enzyme N6-(dihydrolipoyl)lysine <=> CoA + [Dihydrolipoyllysine-residue acetyltransferase] S-acetyldihydrolipoyllysine (R02569, EC 2.3.1.12). Catalysed by pyruvate dehydrogenase E2 component (dihydrolipoyllysine-residue acetyltransferase): Msil_0521, Msil_3731.
- Alternative to steps 1-3: Pyruvate => Acetyl-CoA. Pyruvate + CoA + NAD+ <=> Acetyl-CoA + CO2 + NADH + H+ (R00209, EC 1.2.1.104). Catalysed by pyruvate dehydrogenase E1 component subunit alpha: Msil_0519; pyruvate dehydrogenase E1 component subunit beta: Msil_0520; pyruvate dehydrogenase E1 component: Msil_1639; dihydrolipoyl dehydrogenase: Msil_0522, Msil_2506; pyruvate dehydrogenase E2 component (dihydrolipoyllysine-residue acetyltransferase): Msil_0521, Msil_3731. Alternatively: 2 Reduced ferredoxin + Acetyl-CoA + CO2 + 2 H+ <=> 2 Oxidized ferredoxin + Pyruvate + CoA (R01196, EC 1.2.7.1). Catalysed by pyruvate-ferredoxin/flavodoxin oxidoreductase: Msil_2987. Alternatively: Pyruvate + CoA + Oxidized flavodoxin <=> Acetyl-CoA + CO2 + Reduced flavodoxin (R10866, EC 1.2.8.1). Catalysed by pyruvate-ferredoxin/flavodoxin oxidoreductase: Msil_2987.
(4) Enzyme N6-(dihydrolipoyl)lysine => Enzyme N6-(lipoyl)lysine. Enzyme N6-(dihydrolipoyl)lysine + NAD+ <=> Enzyme N6-(lipoyl)lysine + NADH + H+ (R07618, EC 1.8.1.4). Catalysed by dihydrolipoyl dehydrogenase: Msil_0522, Msil_2506.

Isoleucine biosynthesis, pyruvate => 2-oxobutanoate (module M00535, partly present)
(1) Pyruvate => (R)-2-Methylmalate. Reaction R07399. No gene is listed for this step.
(2) (R)-2-Methylmalate => 2-Methylmaleate. (R)-2-Methylmalate <=> 2-Methylmaleate + H2O (R03896, EC 4.2.1.35). Catalysed by 3-isopropylmalate/(R)-2-methylmalate dehydratase large subunit: Msil_0636; 3-isopropylmalate/(R)-2-methylmalate dehydratase small subunit: Msil_1147.
(3) 2-Methylmaleate => D-erythro-3-Methylmalate. 2-Methylmaleate + H2O <=> D-erythro-3-Methylmalate (R03898, EC 4.2.1.35). Catalysed by 3-isopropylmalate/(R)-2-methylmalate dehydratase large subunit: Msil_0636; 3-isopropylmalate/(R)-2-methylmalate dehydratase small subunit: Msil_1147.
(4) D-erythro-3-Methylmalate => 2-Oxobutanoate. 2-Oxobutanoate + CO2 + NADH + H+ <=> D-erythro-3-Methylmalate + NAD+ (R00994, EC 1.1.1.85). Catalysed by 3-isopropylmalate dehydrogenase: Msil_3510.

Further reactions
- L-Aspartate => 4-Phospho-L-aspartate. ATP + L-Aspartate <=> ADP + 4-Phospho-L-aspartate (R00480, EC 2.7.2.4). Catalysed by aspartate kinase: Msil_1562.
- 4-Phospho-L-aspartate => L-Aspartate 4-semialdehyde. L-Aspartate 4-semialdehyde + Orthophosphate + NADP+ <=> 4-Phospho-L-aspartate + NADPH + H+ (R02291, EC 1.2.1.11). Catalysed by aspartate-semialdehyde dehydrogenase: Msil_3514.
- Links 2-Oxoglutarate + L-Phenylalanine and L-Glutamate + Phenylpyruvate. L-Phenylalanine + 2-Oxoglutarate <=> Phenylpyruvate + L-Glutamate (R00694, EC 2.6.1.1). Catalysed by aspartate aminotransferase: Msil_2961.
- Links 2-Oxoglutarate + L-Tyrosine and L-Glutamate + 3-(4-Hydroxyphenyl)pyruvate. L-Tyrosine + 2-Oxoglutarate <=> 3-(4-Hydroxyphenyl)pyruvate + L-Glutamate (R00734, EC 2.6.1.1). Catalysed by aspartate aminotransferase: Msil_2961.
- 2-Oxoglutarate => Succinyl-CoA. 2-Oxoglutarate + CoA + NAD+ <=> Succinyl-CoA + CO2 + NADH + H+ (R08549, EC 1.2.1.105). Catalysed by 2-oxoglutarate dehydrogenase E1 component: Msil_2504; dihydrolipoyl dehydrogenase: Msil_0522, Msil_2506; 2-oxoglutarate dehydrogenase E2 component (dihydrolipoamide succinyltransferase): Msil_2505.
- 2-Oxoadipate => Glutaryl-CoA. 2-Oxoadipate + CoA + NAD+ <=> Glutaryl-CoA + CO2 + NADH + H+ (R01933, EC 1.2.1.-). Catalysed by dihydrolipoyl dehydrogenase: Msil_0522, Msil_2506; 2-oxoglutarate dehydrogenase E2 component (dihydrolipoamide succinyltransferase): Msil_2505.
- 3-Methyl-2-oxobutanoic acid => 2-Methylpropanoyl-CoA. 3-Methyl-2-oxobutanoic acid + CoA + NAD+ <=> 2-Methylpropanoyl-CoA + CO2 + NADH + H+ (R01210, EC 1.2.1.25). Catalysed by dihydrolipoyl dehydrogenase: Msil_0522, Msil_2506.
- 2-Oxobutanoate <=> (S)-2-Aminobutanoate. (S)-2-Aminobutanoate + 2-Oxoglutarate <=> 2-Oxobutanoate + L-Glutamate (R10991, EC 2.6.1.42). Catalysed by branched-chain amino acid aminotransferase: Msil_2509, Msil_2972.
- (S)-3-Methyl-2-oxopentanoic acid => (S)-2-Methylbutanoyl-CoA. (S)-3-Methyl-2-oxopentanoic acid + CoA + NAD+ <=> (S)-2-Methylbutanoyl-CoA + CO2 + NADH + H+ (R03171, EC 1.2.1.25). Catalysed by dihydrolipoyl dehydrogenase: Msil_0522, Msil_2506.
- Oxaloacetate <=> L-Aspartate. L-Aspartate + 2-Oxoglutarate <=> Oxaloacetate + L-Glutamate (R00355, EC 2.6.1.1). Catalysed by aspartate aminotransferase: Msil_2961.
- alpha-Isopropylmalate => (2R,3S)-3-Isopropylmalate. (2R,3S)-3-Isopropylmalate <=> alpha-Isopropylmalate (R10170, EC 4.2.1.33). Catalysed by 3-isopropylmalate/(R)-2-methylmalate dehydratase large subunit: Msil_0636; 3-isopropylmalate/(R)-2-methylmalate dehydratase small subunit: Msil_1147.
- (2R,3S)-3-Isopropylmalate => 4-Methyl-2-oxopentanoate. (2R,3S)-3-Isopropylmalate + NAD+ <=> 4-Methyl-2-oxopentanoate + CO2 + NADH + H+ (R10052, EC 1.1.1.85). Catalysed by 3-isopropylmalate dehydrogenase: Msil_3510.
- 4-Methyl-2-oxopentanoate <=> L-Leucine. L-Leucine + 2-Oxoglutarate <=> 4-Methyl-2-oxopentanoate + L-Glutamate (R01090, EC 2.6.1.42). Catalysed by branched-chain amino acid aminotransferase: Msil_2509, Msil_2972.
- 4-Methyl-2-oxopentanoate => 3-Methylbutanoyl-CoA. 4-Methyl-2-oxopentanoate + CoA + NAD+ <=> 3-Methylbutanoyl-CoA + CO2 + NADH + H+ (R01651, EC 1.2.1.25). Catalysed by dihydrolipoyl dehydrogenase: Msil_0522, Msil_2506.
- L-Alanine <=> Pyruvate. L-Alanine + Glyoxylate <=> Pyruvate + Glycine (R00369, EC 2.6.1.44). Catalysed by alanine-glyoxylate transaminase / serine-glyoxylate transaminase / serine-pyruvate transaminase: Msil_1714, Msil_3400.
- 2-(2'-Methylthio)ethylmalic acid <=> 3-(2'-Methylthio)ethylmalic acid (R08620, EC 4.2.1.170). Catalysed by 3-isopropylmalate/(R)-2-methylmalate dehydratase large subunit: Msil_0636.
- Links 2-Oxo-5-methylthiopentanoic acid and Homomethionine. 2-Oxo-5-methylthiopentanoic acid + L-Amino acid <=> Homomethionine + 2-Oxo acid (R08622, EC 2.6.1.-). Catalysed by branched-chain amino acid aminotransferase: Msil_2509, Msil_2972.
- 2-(3'-Methylthio)propylmalic acid <=> 3-(3'-Methylthio)propylmalic acid (R08624, EC 4.2.1.170). Catalysed by 3-isopropylmalate/(R)-2-methylmalate dehydratase large subunit: Msil_0636.
- Links 2-Oxo-6-methylthiohexanoic acid and Dihomomethionine. 2-Oxo-6-methylthiohexanoic acid + L-Amino acid <=> Dihomomethionine + 2-Oxo acid (R08626, EC 2.6.1.-). Catalysed by branched-chain amino acid aminotransferase: Msil_2509, Msil_2972.
- 2-(4'-Methylthio)butylmalic acid <=> 3-(4'-Methylthio)butylmalic acid (R08628, EC 4.2.1.170). Catalysed by 3-isopropylmalate/(R)-2-methylmalate dehydratase large subunit: Msil_0636.
- 2-(5'-Methylthio)pentylmalic acid <=> 3-(5'-Methylthio)pentylmalic acid (R08634, EC 4.2.1.170). Catalysed by 3-isopropylmalate/(R)-2-methylmalate dehydratase large subunit: Msil_0636.
- 2-(6'-Methylthio)hexylmalic acid <=> 3-(6'-Methylthio)hexylmalic acid (R08641, EC 4.2.1.170). Catalysed by 3-isopropylmalate/(R)-2-methylmalate dehydratase large subunit: Msil_0636.
- 2-(7'-Methylthio)heptylmalic acid <=> 3-(7'-Methylthio)heptylmalic acid (R08645, EC 4.2.1.170). Catalysed by 3-isopropylmalate/(R)-2-methylmalate dehydratase large subunit: Msil_0636.

Modules complete in this genome
- Valine/isoleucine biosynthesis, pyruvate => valine / 2-oxobutanoate => isoleucine (M00019)
- Ornithine biosynthesis, glutamate => ornithine (M00028)
- Citrate cycle, first carbon oxidation, oxaloacetate => 2-oxoglutarate (M00010)
- Citrate cycle, second carbon oxidation, 2-oxoglutarate => oxaloacetate (M00011)
- Leucine biosynthesis, 2-oxoisovalerate => 2-oxoisocaproate (M00432)
- Pyruvate oxidation, pyruvate => acetyl-CoA (M00307)
